One subsystem of SRR22360819_bin.12 (ParkinsonLab/Chicken_microbiome), a genome-scale metabolic model of an organism or community that the file does not name: 3 reactions and 2 genes.

reaction | equation | compartment | EC | gene rule | PMID
3-Phosphoserine:2-oxoglutarate aminotransferase | 2-Oxoglutarate + phosphoserine ⇌ L-Glutamate + 3-Phosphonooxypyruvate | cytosol | 2.6.1.52 | k141_181484_1332_262 | -
O-Phospho-4-hydroxy-L-threonine:2-oxoglutarate aminotransferase | 2-Oxoglutarate + 4-(Phosphonooxy)-threonine ⇌ L-Glutamate + 2-Oxo-3-hydroxy-4-phosphobutanoate | cytosol | 2.6.1.52 | k141_181484_1332_262 | -
1-Deoxy-D-xylulose-5-phosphate pyruvate-lyase (carboxylating) | H+ + Pyruvate + Glyceraldehyde3-phosphate → CO2 + 1-deoxy-D-xylulose5-phosphate | cytosol | 2.2.1.7, 4.1.3.37 | k141_149608_6233_4539 | -

Subsystem: pyridoxal 5'-phosphate biosynthesis I